One subsystem of blankName (saracardoso/Metabolic_Models), a genome-scale metabolic model of Homo sapiens: 572 reactions and 55 genes (part 3 of 4).

reaction | equation | compartment | EC | gene rule | PMID
oxidation of atorvastatin acid to 4-hydroxy-atorvastatin-acid in hepatocytes | H+ + NADPH + O2 + atorvastatin-acid => H2O + NADP+ + 4-hydroxy-atorvastatin-acid / para-hydroxy-atorvastatin acid | endoplasmic reticulum | 1.14.13.-, 1.14.14.1 | CYP3A5 or CYP2C8 or CYP3A4 | 14531725, 9804052, 12036392, 15998357, 16388406, 18720283
oxidation of atorvastatin lactone to 4-hydroxy-atorvastatin-lactone in hepatocytes | H+ + NADPH + O2 + atorvastatin-lactone => H2O + NADP+ + 4-hydroxy-atorvastatin-lactone / para-hydroxy-atorvastatin lactone | endoplasmic reticulum | 1.14.13.-, 1.14.14.1 | CYP3A5 or CYP3A4 | 14531725, 9804052, 12036392, 15998357, 16388406, 18720283
efflux of 4-OH-midazolam-glucuronide into hepatic vein | 4-OH-midazolam-glucuronide [cytosol] => 4-OH-midazolam-glucuronide [extracellular] | several | - | - | 18256203, 7199324 Closed in the default model.
glucuronidation of 4-OH-midazolam in enterocytes | UDP-glucuronate + 4-OH-midazolam => H+ + UDP + 4-OH-midazolam-glucuronide | endoplasmic reticulum | - | UGT2B4 or UGT2B7 or UGT1A4 | 8689807, 3196361, 8185679, 18256203, 17998299 Closed in the default model.
4HMDGLUCitr | 4-OH-midazolam-glucuronide [endoplasmic reticulum] => 4-OH-midazolam-glucuronide [cytosol] | several | - | - | - Closed in the default model.
oxidation of midazolam to 4-OH-midazolam in hepatocytes | H+ + NADPH + O2 + Midazolam => H2O + NADP+ + 4-OH-midazolam | endoplasmic reticulum | 1.14.13.-, 1.14.14.1 | CYP3A5 or CYP3A4 | 8689807, 3196361, 8185679, 18256203, 17635335
4OHMDZitr | 4-OH-midazolam [endoplasmic reticulum] => 4-OH-midazolam [cytosol] | several | - | - | - Closed in the default model.
efflux of 4-OH-midazolam into hepatic vein | 4-OH-midazolam [cytosol] => 4-OH-midazolam [extracellular] | several | - | - | 18256203, 7199324 Closed in the default model.
oxidation of triol metabolite to 3-keto-5,6,-dihydroxy-pravastatin in hepatocytes | H+ + NADPH + O2 + triol metabolite of pravastatin => 2 H2O + NADP+ + 3-keto-5,6,-dihydroxy-pravastatin | endoplasmic reticulum | 1.14.13.- | CYP3A4 | 9929499, 1680649, 9804052, 11192474
56DHPVSitr | 3-keto-5,6,-dihydroxy-pravastatin [endoplasmic reticulum] <=> 3-keto-5,6,-dihydroxy-pravastatin [cytosol] | several | - | - | -
efflux of 3-keto-5,6,-dihydroxy-pravastatin into bile | ATP [cytosol] + H2O [cytosol] + 3-keto-5,6,-dihydroxy-pravastatin [cytosol] => ADP [cytosol] + H+ [cytosol] + Pi [cytosol] + 3-keto-5,6,-dihydroxy-pravastatin [extracellular] | several | - | ABCC2 or ABCB11 or ABCG2 | 16714062, 17177112 Closed in the default model.
exit of 3-keto-5,6,-dihydroxy-pravastatin into hepatic vein | 3-keto-5,6,-dihydroxy-pravastatin [cytosol] <=> 3-keto-5,6,-dihydroxy-pravastatin [extracellular] | several | - | - | 1680649, 11192473, 9804052, 16714062, 18563955
glucuronidation of 5-hydroxy-fluvastatin | UDP-glucuronate + 5-hydroxy-fluvastatin => H+ + UDP + 5-hydroxy-fluvastatin-glucuronide | endoplasmic reticulum | - | - | 8104114 Closed in the default model.
oxidation of fluvastatin to 5-hydroxy-fluvastatin in hepatocytes | H+ + NADPH + O2 + fluvastatin => H2O + NADP+ + 5-hydroxy-fluvastatin | endoplasmic reticulum | 1.14.13.-, 1.14.14.1 | CYP2D6 or CYP2C9 or CYP2C8 or CYP3A4 | 10064574, 11368292, 8104114, 9804052 Closed in the default model.
glucuronidation of 6-hydroxy-fluvastatin | UDP-glucuronate + 5-hydroxy-fluvastatin => H+ + UDP + 6-hydroxy-fluvastatin-glucuronide | endoplasmic reticulum | - | - | 8104114 Closed in the default model.
5OHFVSitr | 5-hydroxy-fluvastatin [endoplasmic reticulum] => 5-hydroxy-fluvastatin [cytosol] | several | - | - | - Closed in the default model.
efflux of 5-hydroxy-fluvastatin into bile for excretion into faeces | ATP [cytosol] + H2O [cytosol] + 5-hydroxy-fluvastatin [cytosol] => ADP [cytosol] + H+ [cytosol] + Pi [cytosol] + 5-hydroxy-fluvastatin [extracellular] | several | - | - | - Closed in the default model.
excretion of 6-alpha-OH-gliclazide into bile | ATP [cytosol] + H2O [cytosol] + 6-alpha-OH-gliclazide [cytosol] => ADP [cytosol] + H+ [cytosol] + Pi [cytosol] + 6-alpha-OH-gliclazide [extracellular] | several | - | - | 1794262 Closed in the default model.
oxidation of gliclazide to 6-alpha-OH-gliclazide in hepatocytes | H+ + NADPH + O2 + Gliclazide => H2O + NADP+ + 6-alpha-OH-gliclazide | endoplasmic reticulum | - | - | 18204476, 1794262, 17517049, 8825191, 3984386 Closed in the default model.
6AHGLZitr | 6-alpha-OH-gliclazide [endoplasmic reticulum] => 6-alpha-OH-gliclazide [cytosol] | several | - | - | - Closed in the default model.
excretion of 6-alpha-OH-gliclazide into hepatic vein | 6-alpha-OH-gliclazide [cytosol] => 6-alpha-OH-gliclazide [extracellular] | several | - | - | 8825191 Closed in the default model.
excretion of 6-beta-OH-gliclazide into bile | ATP [cytosol] + H2O [cytosol] + 6-beta-OH-gliclazide [cytosol] => ADP [cytosol] + H+ [cytosol] + Pi [cytosol] + 6-beta-OH-gliclazide [extracellular] | several | - | - | 1794262 Closed in the default model.
excretion of 6-beta-OH-gliclazide-glucuronide into bile | ATP [cytosol] + H2O [cytosol] + 6-beta-OH-gliclazide-glucuronide [cytosol] => ADP [cytosol] + H+ [cytosol] + Pi [cytosol] + 6-beta-OH-gliclazide-glucuronide [extracellular] | several | - | - | 1794262 Closed in the default model.
glucuronidation of 6-beta-OH-gliclazide-glucuronide in hepatocytes | UDP-glucuronate + 6-beta-OH-gliclazide => H+ + UDP + 6-beta-OH-gliclazide-glucuronide | endoplasmic reticulum | - | - | 3984386 Closed in the default model.
6BHGLZGLCitr | 6-beta-OH-gliclazide-glucuronide [endoplasmic reticulum] => 6-beta-OH-gliclazide-glucuronide [cytosol] | several | - | - | - Closed in the default model.
excretion of 6-beta-OH-gliclazide-glucuronide into hepatic vein | 6-beta-OH-gliclazide-glucuronide [cytosol] => 6-beta-OH-gliclazide-glucuronide [extracellular] | several | - | - | 8825191 Closed in the default model.
oxidation of gliclazide to 6-beta-OH-gliclazide in hepatocytes | H+ + NADPH + O2 + Gliclazide => H2O + NADP+ + 6-beta-OH-gliclazide | endoplasmic reticulum | 1.14.13.-, 1.14.14.1 | CYP2D6 or CYP2C9 or CYP2C8 or CYP2C19 | 18204476, 1794262, 17517049, 8825191, 3984386 Closed in the default model.
6BHGLZitr | 6-beta-OH-gliclazide [endoplasmic reticulum] => 6-beta-OH-gliclazide [cytosol] | several | - | - | - Closed in the default model.
excretion of 6-beta-OH-gliclazide into hepatic vein | 6-beta-OH-gliclazide [cytosol] => 6-beta-OH-gliclazide [extracellular] | several | - | - | 8825191 Closed in the default model.
oxidation of 6-exomethylene simvastatin to 6-beta-hydroxy carboxy simvastatin lactone form | NADPH + 2 O2 + 6'-exomethylene-simvastatin-lactone form => H2O2 + NADP+ + 6'-beta-carboxy-simvastatin-lactone form | endoplasmic reticulum | 1.14.13.-, 1.14.14.1 | CYP2D6 or CYP3A5 or CYP2C8 or CYP3A4 | 9321523, 9804052, 1976071, 1971563, 15998357, 9217719, 16388406 Closed in the default model.
efflux of 6-epipravastatin into bile | ATP [cytosol] + H2O [cytosol] + 6-epipravastatin [cytosol] => ADP [cytosol] + H+ [cytosol] + Pi [cytosol] + 6-epipravastatin [extracellular] | several | - | ABCC2 or ABCB11 or ABCG2 | 16714062, 17177112 Closed in the default model.
uptake of 6-epi-pravastatin by hepatocytes | HCO3- [cytosol] + 6-epipravastatin [extracellular] => HCO3- [extracellular] + 6-epipravastatin [cytosol] | several | - | SLCO1B1 or SLCO2B1 | 17177112 Closed in the default model.
6-epi-pravastatin exit into portal blood | 6-epipravastatin [cytosol] => 6-epipravastatin [extracellular] | several | - | - | 11192473 Closed in the default model.
isomerization of pravastatin to 6-epi-pravastatin in hepatocytes | pravastatin => 6-epipravastatin | cytosol | - | - | 9929499, 1680649, 11192473, 9804052 Closed in the default model.
oxidation of 6-exomethylene simvastatin to 6-beta-hydroxy methyl simvastatin | H+ + H2O + NADPH + O2 + 6'-exomethylene-simvastatin-lactone form => H2O2 + NADP+ + 6'-beta-hydroxy-methyl-simvastatin-lactone form | endoplasmic reticulum | 1.14.13.-, 1.14.14.1 | CYP2D6 or CYP3A5 or CYP2C8 or CYP3A4 | 9321523, 9804052, 1976071, 1971563, 15998357, 9217719, 16388406 Closed in the default model.
conversion of 6-beta-hydroxy simvastatin lactone to acid form | H2O + 6'-beta-hydroxy simvastatin lactone => H+ + 6'-beta-hydroxy simvastatin acid | cytosol | 3.1.1.2 | PON3 | 1976071, 9321523 Closed in the default model.
efflux of 6-beta-hydroxy simvastatin acid into bile | ATP [cytosol] + H2O [cytosol] + 6'-beta-hydroxy simvastatin acid [cytosol] => ADP [cytosol] + H+ [cytosol] + Pi [cytosol] + 6'-beta-hydroxy simvastatin acid [extracellular] | several | - | - | - Closed in the default model.
oxidation of simvastatin to 6-beta-hydroxy simvastatin | H+ + NADPH + O2 + simvastatin lactone form => H2O + NADP+ + 6'-beta-hydroxy simvastatin lactone | endoplasmic reticulum | 1.14.13.-, 1.14.14.1 | CYP2D6 or CYP3A5 or CYP2C8 or CYP3A4 | 9321523, 9804052, 1976071, 1971563, 15998357, 9217719, 16388406 Closed in the default model.
6HSMVitr | 6'-beta-hydroxy simvastatin lactone [endoplasmic reticulum] => 6'-beta-hydroxy simvastatin lactone [cytosol] | several | - | - | - Closed in the default model.
oxidation of simvastatin to 6-exomethylene lactone form | H+ + NADPH + O2 + simvastatin lactone form => 2 H2O + NADP+ + 6'-exomethylene-simvastatin-lactone form | endoplasmic reticulum | 1.14.13.-, 1.14.14.1 | CYP2D6 or CYP3A5 or CYP2C8 or CYP3A4 | 9321523, 9804052, 1976071, 1971563, 15998357, 9217719, 16388406 Closed in the default model.
oxidation of fluvastatin to 6-hydroxy-fluvastatin in hepatocytes | H+ + NADPH + O2 + fluvastatin => H2O + NADP+ + 6-hydroxy-fluvastatin | endoplasmic reticulum | 1.14.13.- | CYP2C9 | 10064574, 11368292, 8104114, 9804052 Closed in the default model.
excretion of 7-alpha-OH-gliclazide into bile | ATP [cytosol] + H2O [cytosol] + 7-alpha-OH-gliclazide [cytosol] => ADP [cytosol] + H+ [cytosol] + Pi [cytosol] + 7-alpha-OH-gliclazide [extracellular] | several | - | - | 1794262 Closed in the default model.
oxidation of gliclazide to 7-alpha-OH-gliclazide in hepatocytes | H+ + NADPH + O2 + Gliclazide => H2O + NADP+ + 7-alpha-OH-gliclazide | endoplasmic reticulum | - | - | 18204476, 1794262, 17517049, 8825191, 3984386 Closed in the default model.
7AHGLZitr | 7-alpha-OH-gliclazide [endoplasmic reticulum] => 7-alpha-OH-gliclazide [cytosol] | several | - | - | - Closed in the default model.
excretion of 7-alpha-OH-gliclazide into hepatic vein | 7-alpha-OH-gliclazide [cytosol] => 7-alpha-OH-gliclazide [extracellular] | several | - | - | 8825191 Closed in the default model.
excretion of 7-beta-OH-gliclazide into bile | ATP [cytosol] + H2O [cytosol] + 7-beta-OH-gliclazide [cytosol] => ADP [cytosol] + H+ [cytosol] + Pi [cytosol] + 7-beta-OH-gliclazide [extracellular] | several | - | - | 1794262 Closed in the default model.
excretion of 7-beta-OH-gliclazide-glucuronide into bile | ATP [cytosol] + H2O [cytosol] + 7-beta-OH-gliclazide-glucuronide [cytosol] => ADP [cytosol] + H+ [cytosol] + Pi [cytosol] + 7-beta-OH-gliclazide-glucuronide [extracellular] | several | - | - | 1794262 Closed in the default model.
glucuronidation of 7-beta-OH-gliclazide-glucuronide in hepatocytes | UDP-glucuronate + 7-beta-OH-gliclazide => H+ + UDP + 7-beta-OH-gliclazide-glucuronide | endoplasmic reticulum | - | - | 3984386 Closed in the default model.
7BHGLZGLCitr | 7-beta-OH-gliclazide-glucuronide [endoplasmic reticulum] => 7-beta-OH-gliclazide-glucuronide [cytosol] | several | - | - | - Closed in the default model.
excretion of 7-beta-OH-gliclazide-glucuronide into hepatic vein | 7-beta-OH-gliclazide-glucuronide [cytosol] => 7-beta-OH-gliclazide-glucuronide [extracellular] | several | - | - | 8825191 Closed in the default model.
oxidation of gliclazide to 7-beta-OH-gliclazide in hepatocytes | H+ + NADPH + O2 + Gliclazide => H2O + NADP+ + 7-beta-OH-gliclazide | endoplasmic reticulum | 1.14.13.-, 1.14.14.1 | CYP2C9 or CYP2C8 or CYP2C19 | 18204476, 1794262, 17517049, 8825191, 3984386 Closed in the default model.
7BHGLZitr | 7-beta-OH-gliclazide [endoplasmic reticulum] => 7-beta-OH-gliclazide [cytosol] | several | - | - | - Closed in the default model.
excretion of 7-beta-OH-gliclazide into hepatic vein | 7-beta-OH-gliclazide [cytosol] => 7-beta-OH-gliclazide [extracellular] | several | - | - | 8825191 Closed in the default model.
efflux of acetaminophen by P-gp from the enterocytes into lumen | ATP [cytosol] + H2O [cytosol] + acetaminophen/paracetamol [cytosol] => ADP [cytosol] + H+ [cytosol] + Pi [cytosol] + acetaminophen/paracetamol [extracellular] | several | 3.6.3.44 | ABCB1 | 16930294, 20955690 Closed in the default model.
uptake of acetaminophen by enterocytes | acetaminophen/paracetamol [extracellular] => acetaminophen/paracetamol [cytosol] | several | - | - | 8165189, 34689 Closed in the default model.
ACMPitr | acetaminophen/paracetamol [cytosol] => acetaminophen/paracetamol [endoplasmic reticulum] | several | - | - | - Closed in the default model.
glucuronidation of acetaminophen in hepatocytes | UDP-glucuronate + acetaminophen/paracetamol => H+ + UDP + Acetaminophen glucuronide | endoplasmic reticulum | 2.4.1.17 | UGT1A6 or UGT1A9 or UGT1A1 | 11714888, 11215692 Closed in the default model.
ACMPGLUitr | Acetaminophen glucuronide [endoplasmic reticulum] => Acetaminophen glucuronide [cytosol] | several | - | - | - Closed in the default model.
efflux of acetaminophen-glucuronide-conjugate from enterocytes into portal blood | ATP [cytosol] + H2O [cytosol] + Acetaminophen glucuronide [cytosol] => ADP [cytosol] + H+ [cytosol] + Pi [cytosol] + Acetaminophen glucuronide [extracellular] | several | - | ABCC3 | -
uptake of acetaminophen-glucuronide-conjugate by the hepatocytes | ATP [cytosol] + H2O [cytosol] + Acetaminophen glucuronide [extracellular] => ADP [cytosol] + H+ [cytosol] + Pi [cytosol] + Acetaminophen glucuronide [cytosol] | several | - | ABCC3 | -
NAPQIhr | H+ + NADPH + O2 + acetaminophen/paracetamol => 2 H2O + NADP+ + NAPQI | endoplasmic reticulum | - | - | - Closed in the default model.
TMACMPhr | 5 H+ + 6 NADPH + O2 + SAM + NAPQI + PAPS => 5 H2O + 6 NADP+ + SAH + thiomethyl-conjugate-acetaminophen + PAP | endoplasmic reticulum | - | - | - Closed in the default model.
PAPitr | PAP [endoplasmic reticulum] => PAP [cytosol] | several | - | - | - Closed in the default model.
glucuronidation of thiomethyl-acetaminophen conjugate in hepatocytes | UDP-glucuronate + thiomethyl-conjugate-acetaminophen => H+ + UDP + glucuronide-thiomethyl-acetaminophen conjugate | endoplasmic reticulum | - | - | 1026559 Closed in the default model.
formation of thiomethyl-sulphoxide-conjugate of acetaminophen in hepatocytes | H+ + NADPH + O2 + thiomethyl-conjugate-acetaminophen => H2O + NADP+ + thiomethyl-sulphoxide-conjugate-acetaminophen | endoplasmic reticulum | - | - | 11215692 Closed in the default model.
glucuronidation of thiomethyl-sulphoxide-conjugate of acetaminophen in hepatocytes | UDP-glucuronate + thiomethyl-sulphoxide-conjugate-acetaminophen => H+ + UDP + thiomethyl-sulphoxide-acetaminophen-glucuronide | endoplasmic reticulum | - | - | 1026559 Closed in the default model.
THSACMPitr | thiomethyl-sulphoxide-conjugate-acetaminophen [endoplasmic reticulum] => thiomethyl-sulphoxide-conjugate-acetaminophen [cytosol] | several | - | - | - Closed in the default model.
TMACMPitr | thiomethyl-conjugate-acetaminophen [endoplasmic reticulum] => thiomethyl-conjugate-acetaminophen [cytosol] | several | - | - | - Closed in the default model.
uptake of acetaminophen by the hepatocytes | ATP [cytosol] + H2O [cytosol] + acetaminophen/paracetamol [extracellular] => ADP [cytosol] + H+ [cytosol] + Pi [cytosol] + acetaminophen/paracetamol [cytosol] | several | - | ABCC3 | -
uptake of acetaminophen-glutathione-conjugate into the enterocytes | acetaminophen-glutathione-conjugate [extracellular] => acetaminophen-glutathione-conjugate [cytosol] | several | - | - | 533560 Closed in the default model.
efflux of acetaminophen-glutathione-conjugate from enterocytes into portal blood | ATP [cytosol] + H2O [cytosol] + acetaminophen-glutathione-conjugate [cytosol] => ADP [cytosol] + H+ [cytosol] + Pi [cytosol] + acetaminophen-glutathione-conjugate [extracellular] | several | - | ABCC3 | -
uptake of acetaminophen-glutathione-conjugate by the hepatocytes | ATP [cytosol] + H2O [cytosol] + acetaminophen-glutathione-conjugate [extracellular] => ADP [cytosol] + H+ [cytosol] + Pi [cytosol] + acetaminophen-glutathione-conjugate [cytosol] | several | - | ABCC3 | -
ACMPGLUTitr | acetaminophen-glutathione-conjugate [cytosol] => acetaminophen-glutathione-conjugate [endoplasmic reticulum] | several | - | - | - Closed in the default model.
ACMPGLUTTRsc | acetaminophen-glutathione-conjugate => glutamate + cysteine-conjugate-acetaminophen + glycine | endoplasmic reticulum | - | - | - Closed in the default model.
GLYitr | glycine [endoplasmic reticulum] => glycine [cytosol] | several | - | - | - Closed in the default model.
CYSACMPitr | cysteine-conjugate-acetaminophen [endoplasmic reticulum] => cysteine-conjugate-acetaminophen [cytosol] | several | - | - | - Closed in the default model.
acetylation of cysteine-conjugate-acetaminophen in hepatocytes | acetyl-CoA + cysteine-conjugate-acetaminophen => CoA + H+ + acetaminophen-mercapturate-conjugate/N-acetyl-cysteine-acetaminophen | cytosol | - | - | 11215692 Closed in the default model.
efflux of acetaminophen-mercapturate-conjugate from enterocytes into portal blood | ATP [cytosol] + H2O [cytosol] + acetaminophen-mercapturate-conjugate/N-acetyl-cysteine-acetaminophen [cytosol] => ADP [cytosol] + H+ [cytosol] + Pi [cytosol] + acetaminophen-mercapturate-conjugate/N-acetyl-cysteine-acetaminophen [extracellular] | several | - | ABCC3 | -
uptake of acetaminophen-mercapturate-conjugate by the hepatocytes | ATP [cytosol] + H2O [cytosol] + acetaminophen-mercapturate-conjugate/N-acetyl-cysteine-acetaminophen [extracellular] => ADP [cytosol] + H+ [cytosol] + Pi [cytosol] + acetaminophen-mercapturate-conjugate/N-acetyl-cysteine-acetaminophen [cytosol] | several | - | ABCC3 | -
efflux of cysteine-conjugate-acetaminophen into hepatic vein | ATP [cytosol] + H2O [cytosol] + cysteine-conjugate-acetaminophen [cytosol] => ADP [cytosol] + H+ [cytosol] + Pi [cytosol] + cysteine-conjugate-acetaminophen [extracellular] | several | - | - | 1026559, 11215692 Closed in the default model.
alternative pathway for formation of AM19 from AM1 in hepatocytes | H+ + NADPH + O2 + AM1 (cyclosporine) => H2O + NADP+ + AM19 (cyclosporine) | endoplasmic reticulum | 1.14.13.-, 1.14.14.1 | CYP3A5 or CYP3A4 | 8595701
AM19CSitr | AM19 (cyclosporine) [endoplasmic reticulum] <=> AM19 (cyclosporine) [cytosol] | several | - | - | -
efflux of AM19-cyclosporine into bile | ATP [cytosol] + H2O [cytosol] + AM19 (cyclosporine) [cytosol] => ADP [cytosol] + H+ [cytosol] + Pi [cytosol] + AM19 (cyclosporine) [extracellular] | several | - | - | 8361996, 8595701, 3276417, 1788988 Closed in the default model.
efflux of AM19-cyclosporine into hepatic vein | AM19 (cyclosporine) [cytosol] <=> AM19 (cyclosporine) [extracellular] | several | - | - | 8361996, 8595701, 3276417, 1788988
oxidation of AM9 to AM19 (cyclosporine) in hepatocytes | H+ + NADPH + O2 + AM9 (cyclosporine) => H2O + NADP+ + AM19 (cyclosporine) | endoplasmic reticulum | - | - | 8361996, 2568911, 10503812 Closed in the default model.
demethylation of AM1A to AM1A4N in hepatocytes | H+ + SAH + AM1A (cyclosporine) => SAM + AM1A4N (cyclosporine) | cytosol | - | - | 8361996, 2568911, 10503812 Closed in the default model.
efflux of AM1A4N-cyclosporine into bile | ATP [cytosol] + H2O [cytosol] + AM1A4N (cyclosporine) [cytosol] => ADP [cytosol] + H+ [cytosol] + Pi [cytosol] + AM1A4N (cyclosporine) [extracellular] | several | - | - | 1788988, 8361996, 8595701, 3276417 Closed in the default model.
oxidation of AM1c to AM1Ac in hepatocytes (alternative mechanism) | O2 + AM1c (cyclosporine) => H+ + H2O + AM1Ac (cyclosporine) | endoplasmic reticulum | - | - | 8595701, 8361996 Closed in the default model.
formation of AM1A-cyclosporine in hepatocytes | NADPH + O2 + AM1AL (cyclosporine) => H2O + NADP+ + AM1A (cyclosporine) | endoplasmic reticulum | - | - | 8361996, 2568911, 10503812 Closed in the default model.
AM1ACSitr | AM1A (cyclosporine) [endoplasmic reticulum] => AM1A (cyclosporine) [cytosol] | several | - | - | - Closed in the default model.
efflux of AM1A-cyclosporine into bile | ATP [cytosol] + H2O [cytosol] + AM1A (cyclosporine) [cytosol] => ADP [cytosol] + H+ [cytosol] + Pi [cytosol] + AM1A (cyclosporine) [extracellular] | several | - | - | 8361996, 8595701, 3276417, 1788988 Closed in the default model.
efflux of AM1A (cyclosporine) into portal blood | AM1A (cyclosporine) [cytosol] => AM1A (cyclosporine) [extracellular] | several | - | - | 8849485, 1389941, 8361996, 8595701 Closed in the default model.
formation of AM1AL-cyclosporine in hepatocytes | NADP+ + AM1 (cyclosporine) => H+ + NADPH + AM1AL (cyclosporine) | cytosol | - | - | 8361996, 2568911, 10503812 Closed in the default model.
efflux of AM1AL-cyclosporine into bile | ATP [cytosol] + H2O [cytosol] + AM1AL (cyclosporine) [cytosol] => ADP [cytosol] + H+ [cytosol] + Pi [cytosol] + AM1AL (cyclosporine) [extracellular] | several | - | - | 1788988, 8361996, 8595701, 3276417 Closed in the default model.
efflux of AM1AL (cyclosporine) into portal blood | AM1AL (cyclosporine) [cytosol] => AM1AL (cyclosporine) [extracellular] | several | - | - | 8849485, 1389941, 8361996, 8595701 Closed in the default model.
AM1ALCSitr | AM1AL (cyclosporine) [cytosol] => AM1AL (cyclosporine) [endoplasmic reticulum] | several | - | - | - Closed in the default model.
demethylation of AM1c9 to AM1c4N9 in hepatocytes (alternative mechanism) | H+ + SAH + AM1c9 (cyclosporine) => SAM + AM1c4N9 (cyclosporine) | cytosol | - | - | 8595701, 8361996 Closed in the default model.
efflux of AM1c4N9-cyclosporine into bile | ATP [cytosol] + H2O [cytosol] + AM1c4N9 (cyclosporine) [cytosol] => ADP [cytosol] + H+ [cytosol] + Pi [cytosol] + AM1c4N9 (cyclosporine) [extracellular] | several | - | - | 1788988, 8361996, 8595701, 3276417 Closed in the default model.
oxidation of AM1c to AM1c9 in hepatocytes (alternative mechanism) | H+ + NADPH + O2 + AM1c (cyclosporine) => H2O + NADP+ + AM1c9 (cyclosporine) | endoplasmic reticulum | - | - | 8595701, 8361996 Closed in the default model.
AM1C9CSitr | AM1c9 (cyclosporine) [endoplasmic reticulum] => AM1c9 (cyclosporine) [cytosol] | several | - | - | - Closed in the default model.
efflux of AM1c9-cyclosporine into bile | ATP [cytosol] + H2O [cytosol] + AM1c9 (cyclosporine) [cytosol] => ADP [cytosol] + H+ [cytosol] + Pi [cytosol] + AM1c9 (cyclosporine) [extracellular] | several | - | - | 8361996, 8595701, 3276417, 1788988 Closed in the default model.
efflux of AM1c9-cyclosporine into hepatic vein | AM1c9 (cyclosporine) [cytosol] => AM1c9 (cyclosporine) [extracellular] | several | - | - | 8361996, 8595701, 3276417, 1788988 Closed in the default model.
oxidation of cyclosporine to AM1c in hepatocytes | H+ + NADPH + O2 + cyclosporine => H2O + NADP+ + AM1c (cyclosporine) | endoplasmic reticulum | - | - | 8361996, 2568911, 10503812 Closed in the default model.
glucuronidation of AM1c in hepatocytes | UDP-glucuronate + AM1c (cyclosporine) => H+ + UDP + AM1c-glucuronide (cyclosporine) | endoplasmic reticulum | - | - | 8361996 Closed in the default model.
AM1CCSitr | AM1c (cyclosporine) [endoplasmic reticulum] => AM1c (cyclosporine) [cytosol] | several | - | - | - Closed in the default model.
efflux of AM1c-cyclosporine into bile | ATP [cytosol] + H2O [cytosol] + AM1c (cyclosporine) [cytosol] => ADP [cytosol] + H+ [cytosol] + Pi [cytosol] + AM1c (cyclosporine) [extracellular] | several | - | - | 8361996, 8595701, 3276417, 1788988 Closed in the default model.
efflux of AM1c-cyclosporine into hepatic vein | AM1c (cyclosporine) [cytosol] => AM1c (cyclosporine) [extracellular] | several | - | - | 8361996, 8595701, 3276417, 1788988 Closed in the default model.
oxidation of cyclosporine to AM1 in hepatocytes | H+ + NADPH + O2 + cyclosporine => H2O + NADP+ + AM1 (cyclosporine) | endoplasmic reticulum | 1.14.13.-, 1.14.14.1 | CYP3A5 or CYP3A4 | 8361996, 2568911, 10503812
AM1CSAitr | AM1 (cyclosporine) [endoplasmic reticulum] => AM1 (cyclosporine) [cytosol] | several | - | - | - Closed in the default model.
efflux of AM1 (cyclosporine) into portal blood | AM1 (cyclosporine) [cytosol] => AM1 (cyclosporine) [extracellular] | several | - | - | 8849485, 1389941, 8361996, 8595701 Closed in the default model.
efflux of AM1-cyclosporine into bile | ATP [cytosol] + H2O [cytosol] + AM1 (cyclosporine) [cytosol] => ADP [cytosol] + H+ [cytosol] + Pi [cytosol] + AM1 (cyclosporine) [extracellular] | several | - | - | 8361996, 8595701, 3276417, 1788988 Closed in the default model.
demethylation of AM9 to AM4N9 in hepatocytes | H+ + SAH + AM9 (cyclosporine) => SAM + AM4N9 (cyclosporine) | cytosol | - | - | 8361996, 2568911, 10503812 Closed in the default model.
efflux of AM4N9-cyclosporine into hepatic vein | AM4N9 (cyclosporine) [cytosol] => AM4N9 (cyclosporine) [extracellular] | several | - | - | 8361996, 8595701, 3276417, 1788988 Closed in the default model.
efflux of AM4N9-cyclosporine into bile | ATP [cytosol] + H2O [cytosol] + AM4N9 (cyclosporine) [cytosol] => ADP [cytosol] + H+ [cytosol] + Pi [cytosol] + AM4N9 (cyclosporine) [extracellular] | several | - | - | 8361996, 8595701, 3276417, 1788988 Closed in the default model.
oxidation of AM4N to AM4N9 in hepatocytes | H+ + NADPH + O2 + AM4N (cyclosporine) => H2O + NADP+ + AM4N9 (cyclosporine) | endoplasmic reticulum | - | - | 8361996, 2568911, 10503812 Closed in the default model.
AM4N9CSitr | AM4N9 (cyclosporine) [endoplasmic reticulum] => AM4N9 (cyclosporine) [cytosol] | several | - | - | - Closed in the default model.
demethylation of cyclosporine to AM4N in hepatocytes | H+ + SAH + cyclosporine => SAM + AM4N (cyclosporine) | cytosol | - | - | 8361996, 2568911, 10503812 Closed in the default model.
efflux of AM4N-cyclosporine into bile | ATP [cytosol] + H2O [cytosol] + AM4N (cyclosporine) [cytosol] => ADP [cytosol] + H+ [cytosol] + Pi [cytosol] + AM4N (cyclosporine) [extracellular] | several | - | - | 8361996, 8595701, 3276417, 1788988 Closed in the default model.
efflux of AM4N (cyclosporine) into portal blood | AM4N (cyclosporine) [cytosol] => AM4N (cyclosporine) [extracellular] | several | - | - | 8849485, 1389941, 8361996, 8595701 Closed in the default model.
AM4NCSitr | AM4N (cyclosporine) [cytosol] => AM4N (cyclosporine) [endoplasmic reticulum] | several | - | - | - Closed in the default model.
oxidation of cyclosporine to AM9 in hepatocytes | H+ + NADPH + O2 + cyclosporine => H2O + NADP+ + AM9 (cyclosporine) | endoplasmic reticulum | 1.14.13.-, 1.14.14.1 | CYP3A5 or CYP3A4 | 8361996, 2568911, 10503812
AM9CSAitr | AM9 (cyclosporine) [endoplasmic reticulum] <=> AM9 (cyclosporine) [cytosol] | several | - | - | -
efflux of AM9-cyclosporine into bile | ATP [cytosol] + H2O [cytosol] + AM9 (cyclosporine) [cytosol] => ADP [cytosol] + H+ [cytosol] + Pi [cytosol] + AM9 (cyclosporine) [extracellular] | several | - | - | 8361996, 8595701, 3276417, 1788988 Closed in the default model.
efflux of AM9 (cyclosporine) into portal blood | AM9 (cyclosporine) [cytosol] <=> AM9 (cyclosporine) [extracellular] | several | - | - | 8849485, 1389941, 8361996, 8595701
uptake of atorvastatin by enterocytes by MCT1 | H+ [extracellular] + atorvastatin-acid [extracellular] <=> H+ [cytosol] + atorvastatin-acid [cytosol] | several | - | SLC16A1 | 10751037, 14695265, 9639576
efflux of atorvastatin acid by P-gp from the enterocytes into lumen | ATP [cytosol] + H2O [cytosol] + atorvastatin-acid [cytosol] => ADP [cytosol] + H+ [cytosol] + Pi [cytosol] + atorvastatin-acid [extracellular] | several | 3.6.3.44 | ABCB1 | 10751037, 15616150 Closed in the default model.
uptake of atorvastatin by enterocytes | HCO3- [cytosol] + atorvastatin-acid [extracellular] => HCO3- [extracellular] + atorvastatin-acid [cytosol] | several | - | SLCO2B1 | - Closed in the default model.
lactonization of atorvastatin in hepatocytes | ATP + atorvastatin-acid => AMP + PPi + atorvastatin-lactone | cytosol | - | - | 11038166, 14531725, 11950779 Closed in the default model.
conversion of lactone to acid form of atorvastatin in hepatocytes | H2O + atorvastatin-lactone => H+ + atorvastatin-acid | cytosol | 3.1.1.2 | PON3 | 11038166, 14531725, 11950779 Closed in the default model.
ATVACIDitr | atorvastatin-acid [cytosol] <=> atorvastatin-acid [endoplasmic reticulum] | several | - | - | -
glucuronidation of atorvastatin to atorvastatin acyl glucuronide (G2) in hepatocytes | UDP-glucuronate + atorvastatin-acid => UDP + atorvastatin-acyl-glucuronide / G2 | endoplasmic reticulum | 2.4.1.17 | UGT2B7 or UGT1A1 or UGT1A8 or UGT1A3 or UGT1A4 | 17470524 Closed in the default model.
spontaneous conversion of glucuronide (G2) to lactone form of atorvastatin | atorvastatin-acyl-glucuronide / G2 => glucuronate + atorvastatin-lactone | endoplasmic reticulum | - | - | 17470524 Closed in the default model.
glucuronidation of atorvastatin lactone to atorvastain lactone ether glucuronide (G3) in hepatocytes | UDP-glucuronate + atorvastatin-lactone => H+ + UDP + atorvastatin-lactone-ether-glucuronide / G3 | endoplasmic reticulum | 2.4.1.17 | UGT2B7 or UGT1A1 or UGT1A8 or UGT1A3 or UGT1A4 | 17470524 Closed in the default model.
spontaneous conversion of atorvastain lactone ether glucuronide (G3) to atorvastatin-lactone in hepatocytes | H2O + atorvastatin-lactone-ether-glucuronide / G3 => glucuronate + atorvastatin-lactone | endoplasmic reticulum | - | - | 17470524 Closed in the default model.
ATVLACitr | atorvastatin-lactone [cytosol] <=> atorvastatin-lactone [endoplasmic reticulum] | several | - | - | -
glucuronidation of atorvastatin to atorvastatin ether glucuronide (G1) in hepatocytes | 2 UDP-glucuronate + atorvastatin-acid => 2 H+ + 2 UDP + atorvastatin-ether-glucuronide -G1 | endoplasmic reticulum | 2.4.1.17 | UGT1A9 or UGT1A3 or UGT1A4 | 17470524 Closed in the default model.
spontaneous conversion of atorvastatin ether glucuronide (G1) to atorvastatin-acid | 2 H2O + atorvastatin-ether-glucuronide -G1 => 2 glucuronate + atorvastatin-acid | endoplasmic reticulum | - | - | 17470524 Closed in the default model.
passive diffusion of atorvastatin lactone into hepatocytes | atorvastatin-lactone [extracellular] <=> atorvastatin-lactone [cytosol] | several | - | - | 21710988, 14531725
efflux of atorvastatin lactone by P-gp from the enterocytes into lumen | ATP [cytosol] + H2O [cytosol] + atorvastatin-lactone [cytosol] => ADP [cytosol] + H+ [cytosol] + Pi [cytosol] + atorvastatin-lactone [extracellular] | several | 3.6.3.44 | ABCB1 | 15616150 Closed in the default model.
uptake of atorvastatin-lactone into hepatocytes | HCO3- [cytosol] + atorvastatin-lactone [extracellular] => HCO3- [extracellular] + atorvastatin-lactone [cytosol] | several | - | SLCO1B1 or SLCO2B1 | - Closed in the default model.
passive diffusion of atorvastatin into enterocytes | atorvastatin-acid [extracellular] => atorvastatin-acid [cytosol] | several | - | - | 21710988, 14531725 Closed in the default model.

Subsystem: Drug metabolism